jasmonic acid biosynthesis in an organism or community that the file does not name
Subsystem of filtered-Reactions.tbl (DriesClose/Validation-PaRMMoSaHN), a genome-scale metabolic model of an organism or community that the file does not name. It holds 19 reactions and 2 genes.

1. Succinyl-CoA:acetyl-CoA C-acyltransferase (rxn00598_c0), EC 2.3.1.9, 2.3.1.16
   CoA + 3-Oxoadipyl-CoA -> Acetyl-CoA + Succinyl-CoA  (cytosol)
   Genes: MAHDIM_08525 or MAHDIM_10125

2. acetyl-CoA:propanoyl-CoA 2-C-acetyltransferase (rxn00676_c0), EC 2.3.1.9, 2.3.1.16
   Acetyl-CoA + Propionyl-CoA <-> CoA + 2-Methylacetoacetyl-CoA  (cytosol)
   Genes: MAHDIM_08525 or MAHDIM_10125

3. butanoyl-CoA:acetyl-CoA C-butanoyltransferase (rxn00874_c0), EC 2.3.1.9, 2.3.1.16
   Acetyl-CoA + Butyryl-CoA <-> CoA + 3-Oxohexanoyl-CoA  (cytosol)
   Genes: MAHDIM_08525 or MAHDIM_10125

4. Octanoyl-CoA:acetyl-CoA C-acyltransferase (rxn02680_c0), EC 2.3.1.9, 2.3.1.16
   Acetyl-CoA + Octanoyl-CoA <-> CoA + 3-Oxodecanoyl-CoA  (cytosol)
   Genes: MAHDIM_08525 or MAHDIM_10125

5. myristoyl-CoA:acetylCoA C-myristoyltransferase (rxn02804_c0), EC 2.3.1.9, 2.3.1.16
   Acetyl-CoA + Myristoyl-CoA <-> CoA + 3-Oxopalmitoyl-CoA  (cytosol)
   Genes: MAHDIM_08525 or MAHDIM_10125

6. Decanoyl-CoA:acetyl-CoA C-acyltransferase (rxn03243_c0), EC 2.3.1.9, 2.3.1.16
   Acetyl-CoA + Decanoyl-CoA <-> CoA + 3-Oxododecanoyl-CoA  (cytosol)
   Genes: MAHDIM_08525 or MAHDIM_10125

7. Hexanoyl-CoA:acetyl-CoA C-acyltransferase (rxn03248_c0), EC 2.3.1.9, 2.3.1.16
   Acetyl-CoA + Hexanoyl-CoA <-> CoA + 3-Oxooctanoyl-CoA  (cytosol)
   Genes: MAHDIM_08525 or MAHDIM_10125

8. rxn03796 (rxn03796_c0), EC 2.3.1.9, 2.3.1.16
   CoA + Benzoyl acetyl-CoA <-> H+ + Acetyl-CoA + Benzoyl-CoA  (cytosol)
   Genes: MAHDIM_08525 or MAHDIM_10125

9. Acyl-CoA:acetyl-CoA C-acyltransferase (rxn05831_c0), EC 2.3.1.9, 2.3.1.16
   Acetyl-CoA + Acyl-CoA <-> CoA + 3-Oxoacyl-CoA  (cytosol)
   Genes: MAHDIM_08525 or MAHDIM_10125

10. Lauroyl-CoA:acetyl-CoA C-acyltransferase (rxn06510_c0), EC 2.3.1.9, 2.3.1.16
   Acetyl-CoA + Lauroyl-CoA <-> CoA + 3-Oxotetradecanoyl-CoA  (cytosol)
   Genes: MAHDIM_08525 or MAHDIM_10125

11. rxn07681 (rxn07681_c0), EC 2.3.1.9, 2.3.1.16
   Acetyl-CoA + OPC6-CoA <-> CoA + 3-Oxo-OPC8-CoA  (cytosol)
   Genes: MAHDIM_08525 or MAHDIM_10125

12. rxn07685 (rxn07685_c0), EC 2.3.1.9, 2.3.1.16
   Acetyl-CoA + OPC4-CoA <-> CoA + 3-Oxo-OPC6-CoA  (cytosol)
   Genes: MAHDIM_08525 or MAHDIM_10125

13. rxn07689 (rxn07689_c0), EC 2.3.1.9, 2.3.1.16
   Acetyl-CoA + (+)-7-Isojasmonic acid CoA <-> CoA + 3-Oxo-OPC4-CoA  (cytosol)
   Genes: MAHDIM_08525 or MAHDIM_10125

14. rxn07727 (rxn07727_c0), EC 2.3.1.9, 2.3.1.16
   Acetyl-CoA + (4Z,7Z,10Z,13Z,16Z,19Z)-Docosahexaenoyl-CoA <-> CoA + (6Z,9Z,12Z,15Z,18Z,21Z)-3-Oxotetracosahexa-6,9,12,15,18,21-enoyl-CoA  (cytosol)
   Genes: MAHDIM_08525 or MAHDIM_10125

15. rxn07743 (rxn07743_c0), EC 2.3.1.9, 2.3.1.16
   Acetyl-CoA + (4Z,7Z,10Z,13Z,16Z)-Docosapentaenoyl-CoA <-> CoA + (6Z,9Z,12Z,15Z,18Z)-3-Oxotetracosapenta-6,9,12,15,18-enoyl-CoA  (cytosol)
   Genes: MAHDIM_08525 or MAHDIM_10125

16. 7-methyl-3-oxo-6-octenoyl-CoA:acetyl-CoA C-acyltransferase (rxn07880_c0), EC 2.3.1.9, 2.3.1.16
   CoA + 7-Methyl-3-oxo-6-octenoyl-CoA <-> Acetyl-CoA + 5-Methylhex-4-enoyl-CoA  (cytosol)
   Genes: MAHDIM_08525 or MAHDIM_10125

17. 3-methylcrotonyl-CoA:acetyl-CoA C-acyltransferase (rxn07884_c0), EC 2.3.1.9, 2.3.1.16
   CoA + 5-Methyl-3-oxo-4-hexenoyl-CoA <-> H+ + Acetyl-CoA + Dimethylacryloyl-CoA  (cytosol)
   Genes: MAHDIM_08525 or MAHDIM_10125

18. acetyl-CoA C-acyltransferase, putative / 3-ketoacyl-CoA thiolase, putative (rxn03288_c0), EC 2.3.1.9, 2.3.1.16
   CoA + 3alpha,7alpha-Dihydroxy-5beta-24-oxocholestanoyl-CoA -> Propionyl-CoA + Chenodeoxyglycocholoyl-CoA  (cytosol)
   Genes: MAHDIM_08525 or MAHDIM_10125

19. 3-ketoacyl-CoA thiolase (rxn08767_c0), EC 2.3.1.9, 2.3.1.16
   CoA + 3-Oxostearoyl-CoA -> H+ + Acetyl-CoA + Palmitoyl-CoA  (cytosol)
   Genes: MAHDIM_08525 or MAHDIM_10125

Genes: MAHDIM_08525, MAHDIM_10125